One subsystem of Path2Models BMID000000142737, a genome-scale metabolic model of Corynebacterium pseudotuberculosis 1/06-A: 1 reaction and 1 gene.
The model assigns no subsystems; reactions are grouped by the KEGG pathway of their KEGG reaction, so a group may be only a fragment of its pathway. Arrows are two-way because the pipeline did not curate directions.

1. dTDPglucose 4,6-hydro-lyase, EC 4.2.1.46
   H2O + dTDP-4-dehydro-6-deoxy-alpha-D-glucose <-> dTDP-alpha-D-glucose  (intracellular)
   Genes: Cp106_0228
   KEGG R06513

Subsystem: Biosynthesis of vancomycin group antibiotics